Pathway: Microbial metabolism in diverse environments - Pseudogemmobacter blasticus (part 2 of 2)
KEGG pathway rbl01120
Organism: Pseudogemmobacter blasticus (Prokaryotes > Bacteria > Alphaproteobacteria > Pseudogemmobacter)
Projected from a reference pathway through KEGG orthologs, so not all of it need apply to this organism.

[Further reactions]
- (Z)-But-2-ene-1,2,3-tricarboxylate <=> (2S,3R)-3-Hydroxybutane-1,2,3-tricarboxylate. (2S,3R)-3-Hydroxybutane-1,2,3-tricarboxylate <=> (Z)-But-2-ene-1,2,3-tricarboxylate + H2O (R04425, EC 4.2.1.99). Catalysed by aconitate hydratase A / 2-methylisocitrate dehydratase: B6K69_00940.
- Nitrous oxide <=> Nitrogen. Nitrogen + 2 Ferricytochrome c + H2O <=> Nitrous oxide + 2 Ferrocytochrome c + 2 H+ (R02804, EC 1.7.2.4). Catalysed by nitrous-oxide reductase: B6K69_09445.
- Acetaldehyde <=> Acetate. Acetaldehyde + NAD+ + H2O <=> Acetate + NADH + H+ (R00710, EC 1.2.1.3). Catalysed by aldehyde dehydrogenase (NAD+): B6K69_00150, B6K69_09005, B6K69_13225, B6K69_16785.
- Acetylene <=> Ethylene. Acetylene + Reduced ferredoxin + 2 H+ + ATP + H2O <=> Ethylene + Oxidized ferredoxin + ADP + Orthophosphate (R05496, EC 1.18.6.1). Catalysed by nitrogenase molybdenum-iron protein alpha chain: B6K69_06260; nitrogenase iron protein NifH: B6K69_06265; nitrogenase molybdenum-iron protein beta chain: B6K69_06255.
- Glycolate <=> Glyoxylate. Glycolate + NADP+ <=> Glyoxylate + NADPH + H+ (R00465, EC 1.1.1.79). Catalysed by glyoxylate/hydroxypyruvate reductase: B6K69_06980.
- Glycolate <=> Glyoxylate. Glycolate + Oxygen <=> Glyoxylate + Hydrogen peroxide (R00475, EC 1.1.3.15). Catalysed by glycolate dehydrogenase FAD-linked subunit: B6K69_13975; glycolate dehydrogenase FAD-binding subunit: B6K69_13980; glycolate dehydrogenase iron-sulfur subunit: B6K69_13985.
- Glycolate <=> Glyoxylate. Glycolate + Acceptor <=> Glyoxylate + Reduced acceptor (R00476, EC 1.1.99.14). Catalysed by glycolate dehydrogenase FAD-linked subunit: B6K69_13975; glycolate dehydrogenase FAD-binding subunit: B6K69_13980; glycolate dehydrogenase iron-sulfur subunit: B6K69_13985.
- Glycolate <=> Glyoxylate. Glycolate + NAD+ <=> Glyoxylate + NADH + H+ (R00717, EC 1.1.1.26). Catalysed by glyoxylate reductase: B6K69_07040.
- Succinate <=> Succinyl-CoA. Succinyl-CoA + Acetate <=> Acetyl-CoA + Succinate (R10343, EC 2.8.3.18). Catalysed by succinyl-CoA:acetate CoA-transferase: B6K69_08630.
- (S)-Malate <=> Glyoxylate. (S)-Malate + CoA <=> Acetyl-CoA + H2O + Glyoxylate (R00472, EC 2.3.3.9). Catalysed by malate synthase: B6K69_16300.
- Pyruvate <=> Phosphoenolpyruvate. ATP + Pyruvate <=> ADP + Phosphoenolpyruvate (R00200, EC 2.7.1.40). Catalysed by pyruvate kinase: B6K69_09790, B6K69_17120.
- Pyruvate <=> Acetyl-CoA. Pyruvate + CoA + NAD+ <=> Acetyl-CoA + CO2 + NADH + H+ (R00209, EC 1.2.1.104). Catalysed by pyruvate dehydrogenase E1 component subunit alpha: B6K69_01095; pyruvate dehydrogenase E1 component subunit beta: B6K69_01090; dihydrolipoyl dehydrogenase: B6K69_02670, B6K69_07705; pyruvate dehydrogenase E2 component (dihydrolipoyllysine-residue acetyltransferase): B6K69_01085, B6K69_17285.
- Pyruvate + Succinate semialdehyde <=> 2,4-Dihydroxyhept-2-enedioate. Succinate semialdehyde + Pyruvate <=> 2,4-Dihydroxyhept-2-enedioate (R01647, EC 4.1.2.52). Catalysed by 4-hydroxy-2-oxoheptanedioate aldolase: B6K69_05640, B6K69_14700.
- Succinate semialdehyde <=> Succinate. Succinate semialdehyde + NAD+ + H2O <=> Succinate + NADH + H+ (R00713, EC 1.2.1.16). Catalysed by succinate-semialdehyde dehydrogenase / glutarate-semialdehyde dehydrogenase: gabD.
- Succinate semialdehyde <=> Succinate. Succinate semialdehyde + NADP+ + H2O <=> Succinate + NADPH + H+ (R00714, EC 1.2.1.16, 1.2.1.79). Catalysed by succinate-semialdehyde dehydrogenase / glutarate-semialdehyde dehydrogenase: gabD.
- (S)-3-Hydroxybutanoyl-CoA <=> Acetoacetyl-CoA. (S)-3-Hydroxybutanoyl-CoA + NADP+ <=> Acetoacetyl-CoA + NADPH + H+ (R01976, EC 1.1.1.157). Catalysed by 3-hydroxybutyryl-CoA dehydrogenase: B6K69_12810.
- L-Glutamate <=> L-Glutamine. 2 L-Glutamate + NADP+ <=> L-Glutamine + 2-Oxoglutarate + NADPH + H+ (R00114, EC 1.4.1.13). Catalysed by glutamate synthase (NADPH) large chain: B6K69_11845; glutamate synthase (NADPH) small chain: B6K69_11830.
- L-Glutamate <=> 2-Oxoglutarate. L-Glutamate + NAD+ + H2O <=> 2-Oxoglutarate + Ammonia + NADH + H+ (R00243, EC 1.4.1.3). Catalysed by glutamate dehydrogenase (NAD(P)+): B6K69_15185.
- 2-Oxoglutarate <=> Succinyl-CoA. 2-Oxoglutarate + CoA + NAD+ <=> Succinyl-CoA + CO2 + NADH + H+ (R08549, EC 1.2.1.105). Catalysed by 2-oxoglutarate dehydrogenase E1 component: B6K69_07675; dihydrolipoyl dehydrogenase: B6K69_02670, B6K69_07705; 2-oxoglutarate dehydrogenase E2 component (dihydrolipoamide succinyltransferase): B6K69_07680.
- 4-Aminobutanoate <=> Succinate semialdehyde. 4-Aminobutanoate + 2-Oxoglutarate <=> Succinate semialdehyde + L-Glutamate (R01648, EC 2.6.1.19). Catalysed by 4-aminobutyrate aminotransferase: B6K69_05615.
- L-Glutamate <=> L-Glutamyl-tRNA(Glu). tRNA(Glu) + L-Glutamate + ATP <=> L-Glutamyl-tRNA(Glu) + Diphosphate + AMP (R05578, EC 6.1.1.17). Catalysed by glutamyl-tRNA synthetase: B6K69_03815, B6K69_06375.
- (S)-4-Amino-5-oxopentanoate <=> 5-Aminolevulinate. 5-Aminolevulinate <=> (S)-4-Amino-5-oxopentanoate (R02272, EC 5.4.3.8). Catalysed by glutamate-1-semialdehyde 2,1-aminomutase: B6K69_13345, B6K69_14730.
- 5-Aminolevulinate <=> Porphobilinogen. 2 5-Aminolevulinate <=> Porphobilinogen + 2 H2O (R00036, EC 4.2.1.24). Catalysed by porphobilinogen synthase: B6K69_02085.
- Porphobilinogen <=> Hydroxymethylbilane. 4 Porphobilinogen + H2O <=> Hydroxymethylbilane + 4 Ammonia (R00084, EC 2.5.1.61). Catalysed by hydroxymethylbilane synthase: B6K69_13075.
- Hydroxymethylbilane <=> Uroporphyrinogen III. Hydroxymethylbilane <=> Uroporphyrinogen III + H2O (R03165, EC 4.2.1.75). Catalysed by uroporphyrinogen-III synthase: B6K69_10385.
- Uroporphyrinogen III <=> Precorrin 2. 2 S-Adenosyl-L-methionine + Uroporphyrinogen III <=> 2 S-Adenosyl-L-homocysteine + Precorrin 2 (R03194, EC 2.1.1.107). Catalysed by uroporphyrin-III C-methyltransferase: B6K69_03245, B6K69_04400.
- 3-Phospho-D-glycerate <=> 3-Phosphonooxypyruvate. 3-Phospho-D-glycerate + NAD+ <=> 3-Phosphonooxypyruvate + NADH + H+ (R01513, EC 1.1.1.95). Catalysed by D-3-phosphoglycerate dehydrogenase / 2-oxoglutarate reductase: B6K69_12400.
- D-Ribose 5-phosphate <=> 5-Phospho-alpha-D-ribose 1-diphosphate. ATP + D-Ribose 5-phosphate <=> AMP + 5-Phospho-alpha-D-ribose 1-diphosphate (R01049, EC 2.7.6.1). Catalysed by ribose-phosphate pyrophosphokinase: B6K69_14575.
- D-Lysine <=> 6-Amino-2-oxohexanoate. D-Lysine + 2-Oxo acid <=> 6-Amino-2-oxohexanoate + D-Amino acid (R02851, EC 2.6.1.21). Catalysed by D-alanine transaminase: B6K69_09765.
- L-Serine <=> O-Acetyl-L-serine. L-Serine + Acetyl-CoA <=> O-Acetyl-L-serine + CoA (R00586, EC 2.3.1.30). Catalysed by serine O-acetyltransferase: B6K69_01065, B6K69_13430.
- Hydrogen sulfide + O-Acetyl-L-serine <=> Acetate + L-Cysteine. O-Acetyl-L-serine + Hydrogen sulfide <=> L-Cysteine + Acetate (R00897, EC 2.5.1.47). Catalysed by cysteine synthase: B6K69_15300, B6K69_16985.
- L-Serine <=> 5,10-Methylenetetrahydromethanopterin. L-Serine + 5,6,7,8-Tetrahydromethanopterin <=> 5,10-Methylenetetrahydromethanopterin + Glycine + H2O (R09099, EC 2.1.2.1). Catalysed by glycine hydroxymethyltransferase: B6K69_07555, glyA.
- 2-Phospho-D-glycerate <=> 3-Phospho-D-glycerate (R01518, EC 5.4.2.12). Catalysed by 2,3-bisphosphoglycerate-independent phosphoglycerate mutase: B6K69_09075.
- alpha-D-Glucose 6-phosphate <=> beta-D-Fructose 6-phosphate (R02740, EC 5.3.1.9). Catalysed by glucose-6-phosphate isomerase: B6K69_02535.
- 3-Fumarylpyruvate <=> Fumarate + Pyruvate. 3-Fumarylpyruvate + H2O <=> Fumarate + Pyruvate (R01085, EC 3.7.1.20). Catalysed by fumarylpyruvate hydrolase: B6K69_08205.
- 4-Hydroxybenzoate <=> Phenol. 4-Hydroxybenzoate <=> Phenol + CO2 (R01238, EC 4.1.1.61). Catalysed by flavin prenyltransferase: B6K69_04810.
- Formate <=> CO2. Formate + NAD+ <=> H+ + CO2 + NADH (R00519, EC 1.17.1.9). Catalysed by formate dehydrogenase major subunit: B6K69_11795; formate dehydrogenase iron-sulfur subunit: B6K69_11785; formate dehydrogenase subunit delta: B6K69_11805; formate dehydrogenase subunit gamma: B6K69_11780.
- 4-Hydroxybenzoate <=> 4-Hydroxybenzoyl-CoA. 4-Hydroxybenzoyl-CoA + H2O <=> 4-Hydroxybenzoate + CoA (R01301, EC 3.1.2.23). Catalysed by 4-hydroxybenzoyl-CoA thioesterase: B6K69_12470.
- 6-Hydroxynicotinate <=> 6-Oxo-1,4,5,6-tetrahydronicotinate. 6-Hydroxynicotinate + Reduced ferredoxin <=> 6-Oxo-1,4,5,6-tetrahydronicotinate + Oxidized ferredoxin (R03164, EC 1.3.7.1). Catalysed by 6-hydroxynicotinate reductase: B6K69_01550.
- S-(Hydroxymethyl)glutathione <=> S-Formylglutathione. S-(Hydroxymethyl)glutathione + NAD+ <=> S-Formylglutathione + NADH + H+ (R06983, EC 1.1.1.284). Catalysed by S-(hydroxymethyl)glutathione dehydrogenase / alcohol dehydrogenase: B6K69_11315.
- S-Formylglutathione <=> Formate. S-Formylglutathione + H2O <=> Formate + Glutathione (R00527, EC 3.1.2.12). Catalysed by S-formylglutathione hydrolase: B6K69_11610.
- N-Methyl-L-glutamate <=> Formaldehyde. N-Methyl-L-glutamate + Acceptor + H2O <=> L-Glutamate + Formaldehyde + Reduced acceptor (R00609, EC 1.5.99.5). Catalysed by methylglutamate dehydrogenase subunit A: B6K69_15200; methylglutamate dehydrogenase subunit B: B6K69_15205; methylglutamate dehydrogenase subunit C: B6K69_15210; methylglutamate dehydrogenase subunit D: B6K69_15215.
- D-Gluconic acid <=> 6-Phospho-D-gluconate. ATP + D-Gluconic acid <=> ADP + 6-Phospho-D-gluconate (R01737, EC 2.7.1.12). Catalysed by gluconokinase: B6K69_13695.
- L-Aspartate 4-semialdehyde <=> (2S,4S)-4-Hydroxy-2,3,4,5-tetrahydrodipicolinate. L-Aspartate 4-semialdehyde + Pyruvate <=> (2S,4S)-4-Hydroxy-2,3,4,5-tetrahydrodipicolinate + H2O (R10147, EC 4.3.3.7). Catalysed by 4-hydroxy-tetrahydrodipicolinate synthase: B6K69_08330.
- 3-Hydroxypimeloyl-CoA <=> 3-Oxopimeloyl-CoA. 3-Hydroxypimeloyl-CoA + NAD+ <=> 3-Oxopimeloyl-CoA + NADH + H+ (R05305, EC 1.1.1.35). Catalysed by 3-hydroxyacyl-CoA dehydrogenase / enoyl-CoA hydratase / 3-hydroxybutyryl-CoA epimerase: B6K69_06785; 3-hydroxyacyl-CoA dehydrogenase: B6K69_04105.
- Dimethylamine <=> Methylamine. Dimethylamine + H2O + Electron-transferring flavoprotein <=> Methylamine + Formaldehyde + Reduced electron-transferring flavoprotein (R01588, EC 1.5.8.1). Catalysed by dimethylamine/trimethylamine dehydrogenase: B6K69_00080.
- Trimethylamine <=> Dimethylamine. Trimethylamine + H2O + Electron-transferring flavoprotein <=> Dimethylamine + Formaldehyde + Reduced electron-transferring flavoprotein (R02511, EC 1.5.8.2). Catalysed by dimethylamine/trimethylamine dehydrogenase: B6K69_00080.
- Xanthine <=> Urate. Xanthine + NAD+ + H2O <=> Urate + NADH + H+ (R02103, EC 1.17.1.4). Catalysed by xanthine dehydrogenase small subunit: B6K69_07325; xanthine dehydrogenase large subunit: B6K69_07330.
- 5-Hydroxyisourate <=> 5-Hydroxy-2-oxo-4-ureido-2,5-dihydro-1H-imidazole-5-carboxylate. 5-Hydroxyisourate + H2O <=> 5-Hydroxy-2-oxo-4-ureido-2,5-dihydro-1H-imidazole-5-carboxylate (R06601, EC 3.5.2.17). Catalysed by 5-hydroxyisourate hydrolase: B6K69_13865.
- (S)-Allantoin <=> Allantoate. (S)-Allantoin + H2O <=> Allantoate (R02425, EC 3.5.2.5). Catalysed by allantoinase: B6K69_13860.
- Urea <=> HCO3- + Ammonia. Urea + 2 H2O <=> HCO3- + 2 Ammonia (R13420, EC 3.5.1.5). Catalysed by urease subunit alpha: B6K69_10510; urease subunit beta: B6K69_10505; urease subunit gamma: B6K69_10500.
- Ammonia <=> L-Glutamine. ATP + L-Glutamate + Ammonia <=> ADP + Orthophosphate + L-Glutamine (R00253, EC 6.3.1.2). Catalysed by glutamine synthetase: B6K69_01705, B6K69_05480, B6K69_05490, B6K69_07005, B6K69_13340.
- (S)-Ureidoglycine <=> (S)-Ureidoglycolate. (S)-Ureidoglycine + H2O <=> (S)-Ureidoglycolate + Ammonia (R05554, EC 3.5.3.26). Catalysed by (S)-ureidoglycine aminohydrolase: B6K69_13855.
- Acrylic acid <=> Acrylamide. Acrylic acid + Ammonia <=> Acrylamide + H2O (R05551, EC 3.5.1.4). Catalysed by amidase: B6K69_05195, B6K69_05220.
- 3'-Phosphoadenylyl sulfate <=> Adenylyl sulfate. 3'-Phosphoadenylyl sulfate + H2O <=> Adenylyl sulfate + Orthophosphate (R00508, EC 3.1.3.7). Catalysed by 3'(2'), 5'-bisphosphate nucleotidase: B6K69_10990.
- Sulfite <=> Sulfate. Sulfite + Quinone + H2O <=> Sulfate + Hydroquinone (R11487, EC 1.8.5.6). Catalysed by sulfite dehydrogenase (quinone) subunit SoeA: B6K69_03560; sulfite dehydrogenase (quinone) subunit SoeB: B6K69_03555; sulfite dehydrogenase (quinone) subunit SoeC: B6K69_03550.
- O-Succinyl-L-homoserine + Hydrogen sulfide <=> L-Homocysteine + Succinate (R01288, EC 2.5.1.-). Catalysed by O-succinylhomoserine sulfhydrylase: B6K69_15445.
- Hydrogen sulfide <=> Polysulfide. n Hydrogen sulfide + n Quinone <=> Polysulfide + n Hydroquinone (R10152, EC 1.8.5.4). Catalysed by sulfide:quinone oxidoreductase: B6K69_07360.
- Nitrogen <=> Ammonia. 16 ATP + Nitrogen + 8 Reduced ferredoxin + 8 H+ + 16 H2O <=> 16 Orthophosphate + 16 ADP + 8 Oxidized ferredoxin + 2 Ammonia + Hydrogen (R05185, EC 1.18.6.1). Catalysed by nitrogenase molybdenum-iron protein alpha chain: B6K69_06260; nitrogenase iron protein NifH: B6K69_06265; nitrogenase molybdenum-iron protein beta chain: B6K69_06255.
- Thiosulfate <=> Sulfite. Thiosulfate + Cyanide ion <=> Sulfite + Thiocyanate (R01931, EC 2.8.1.1). Catalysed by thiosulfate/3-mercaptopyruvate sulfurtransferase: B6K69_08355.
- D-Glucose 1-phosphate <=> UDP-glucose. UTP + D-Glucose 1-phosphate <=> Diphosphate + UDP-glucose (R00289, EC 2.7.7.9). Catalysed by UTP--glucose-1-phosphate uridylyltransferase: B6K69_11000.
- UDP-glucose <=> UDP-glucuronate. UDP-glucose + H2O + 2 NAD+ <=> UDP-glucuronate + 2 NADH + 2 H+ (R00286, EC 1.1.1.22). Catalysed by UDPglucose 6-dehydrogenase: B6K69_14390.
- O-Phospho-L-serine <=> L-Serine. O-Phospho-L-serine + H2O <=> L-Serine + Orthophosphate (R00582, EC 3.1.3.3). Catalysed by phosphoserine phosphatase: B6K69_12410.
- Ethanol <=> Acetaldehyde. Ethanol + NAD+ <=> Acetaldehyde + NADH + H+ (R00754, EC 1.1.1.1). Catalysed by S-(hydroxymethyl)glutathione dehydrogenase / alcohol dehydrogenase: B6K69_11315; alcohol dehydrogenase, propanol-preferring: B6K69_16350.
- D-Fructose 1-phosphate <=> Glycerone phosphate. D-Fructose 1-phosphate <=> Glycerone phosphate + D-Glyceraldehyde (R02568, EC 4.1.2.13). Catalysed by fructose-bisphosphate aldolase, class I: B6K69_01105; fructose-bisphosphate aldolase, class II: B6K69_09500.
- alpha-D-Glucose <=> beta-D-Glucose (R01602, EC 5.1.3.3). Catalysed by aldose 1-epimerase: B6K69_06900.
- beta-D-Glucose <=> beta-D-Glucose 6-phosphate. ATP + beta-D-Glucose <=> ADP + beta-D-Glucose 6-phosphate (R01600, EC 2.7.1.2). Catalysed by glucokinase: B6K69_02435.
- alpha-D-Glucose <=> alpha-D-Glucose 6-phosphate. ATP + alpha-D-Glucose <=> ADP + alpha-D-Glucose 6-phosphate (R01786, EC 2.7.1.2). Catalysed by glucokinase: B6K69_02435.
- D-Glucose 1-phosphate <=> alpha-D-Glucose 6-phosphate (R00959, EC 5.4.2.2). Catalysed by phosphoglucomutase: B6K69_01930.
- myo-Inositol <=> 2,4,6/3,5-Pentahydroxycyclohexanone. myo-Inositol + NAD+ <=> 2,4,6/3,5-Pentahydroxycyclohexanone + NADH + H+ (R01183, EC 1.1.1.18). Catalysed by myo-inositol 2-dehydrogenase / D-chiro-inositol 1-dehydrogenase: B6K69_13110.
- 2,4,6/3,5-Pentahydroxycyclohexanone <=> 3D-3,5/4-Trihydroxycyclohexane-1,2-dione. 2,4,6/3,5-Pentahydroxycyclohexanone <=> 3D-3,5/4-Trihydroxycyclohexane-1,2-dione + H2O (R02782, EC 4.2.1.44). Catalysed by inosose dehydratase: B6K69_00750.
- 3D-3,5/4-Trihydroxycyclohexane-1,2-dione <=> 5-Deoxy-D-glucuronate. 3D-3,5/4-Trihydroxycyclohexane-1,2-dione + H2O <=> 5-Deoxy-D-glucuronate (R08603, EC 3.7.1.22). Catalysed by 3D-(3,5/4)-trihydroxycyclohexane-1,2-dione acylhydrolase (decyclizing): B6K69_00745.
- 5-Deoxy-D-glucuronate <=> 2-Deoxy-5-keto-D-gluconic acid (R08503, EC 5.3.1.30). Catalysed by 5-deoxy-glucuronate isomerase: B6K69_00755.
- 2-Deoxy-5-keto-D-gluconic acid <=> 2-Deoxy-5-keto-D-gluconic acid 6-phosphate. 2-Deoxy-5-keto-D-gluconic acid + ATP <=> 2-Deoxy-5-keto-D-gluconic acid 6-phosphate + ADP (R05661, EC 2.7.1.92). Catalysed by 5-dehydro-2-deoxygluconokinase: B6K69_00740.
- Pyridoxamine <=> Pyridoxal. Pyridoxamine + H2O + Oxygen <=> Pyridoxal + Ammonia + Hydrogen peroxide (R01710, EC 1.4.3.5). Catalysed by pyridoxamine 5'-phosphate oxidase: B6K69_04670.
- Pyridoxine <=> Pyridoxal. Pyridoxine + Oxygen <=> Pyridoxal + Hydrogen peroxide (R01711, EC 1.4.3.5). Catalysed by pyridoxamine 5'-phosphate oxidase: B6K69_04670.
- O-Phospho-L-homoserine <=> L-Threonine. O-Phospho-L-homoserine + H2O <=> L-Threonine + Orthophosphate (R01466, EC 4.2.3.1). Catalysed by threonine synthase: B6K69_05355.
- L-Threonine <=> Glycine. L-Threonine <=> Glycine + Acetaldehyde (R00751, EC 4.1.2.48). Catalysed by threonine aldolase: B6K69_14585.
- L-Homoserine <=> L-Aspartate 4-semialdehyde. L-Homoserine + NAD+ <=> L-Aspartate 4-semialdehyde + NADH + H+ (R01773, EC 1.1.1.3). Catalysed by homoserine dehydrogenase: B6K69_15160.
- L-Homoserine <=> L-Aspartate 4-semialdehyde. L-Homoserine + NADP+ <=> L-Aspartate 4-semialdehyde + NADPH + H+ (R01775, EC 1.1.1.3). Catalysed by homoserine dehydrogenase: B6K69_15160.
- L-Homoserine <=> O-Succinyl-L-homoserine. Succinyl-CoA + L-Homoserine <=> CoA + O-Succinyl-L-homoserine (R01777, EC 2.3.1.46). Catalysed by homoserine O-succinyltransferase/O-acetyltransferase: B6K69_01510.
- (S)-Lactate <=> Pyruvate. (S)-Lactate + NAD+ <=> Pyruvate + NADH + H+ (R00703, EC 1.1.1.27). Catalysed by L-lactate dehydrogenase: B6K69_04015.
- 2-Dehydro-3-deoxy-L-rhamnonate <=> 2,4-Diketo-3-deoxy-L-fuconate. 2-Dehydro-3-deoxy-L-rhamnonate + NAD+ <=> 2,4-Diketo-3-deoxy-L-fuconate + NADH + H+ (R11339, EC 1.1.1.401). Catalysed by 2-dehydro-3-deoxy-L-rhamnonate dehydrogenase (NAD+): B6K69_17915.
- 2,4-Diketo-3-deoxy-L-fuconate <=> (S)-Lactate. 2,4-Diketo-3-deoxy-L-fuconate + H2O <=> (S)-Lactate + Pyruvate (R10691, EC 3.7.1.26). Catalysed by 2,4-didehydro-3-deoxy-L-rhamnonate hydrolase: B6K69_00050.
- D-Mannonate <=> D-Fructuronate. D-Mannonate + NAD+ <=> D-Fructuronate + NADH + H+ (R02454, EC 1.1.1.57). Catalysed by fructuronate reductase: B6K69_17740.
- N-Succinyl-LL-2,6-diaminoheptanedioate <=> LL-2,6-Diaminoheptanedioate. N-Succinyl-LL-2,6-diaminoheptanedioate + H2O <=> Succinate + LL-2,6-Diaminoheptanedioate (R02734, EC 3.5.1.18). Catalysed by succinyl-diaminopimelate desuccinylase: B6K69_11280.
- LL-2,6-Diaminoheptanedioate <=> meso-2,6-Diaminoheptanedioate (R02735, EC 5.1.1.7). Catalysed by diaminopimelate epimerase: B6K69_09200.
- meso-2,6-Diaminoheptanedioate <=> L-Lysine. meso-2,6-Diaminoheptanedioate <=> L-Lysine + CO2 (R00451, EC 4.1.1.20). Catalysed by diaminopimelate decarboxylase: B6K69_09685, B6K69_11170.
- L-Fuculose 1-phosphate <=> (S)-Lactaldehyde + Glycerone phosphate. L-Fuculose 1-phosphate <=> Glycerone phosphate + (S)-Lactaldehyde (R02262, EC 4.1.2.17). Catalysed by L-fuculose-phosphate aldolase: B6K69_11640.
- 2-Carboxy-2,5-dihydro-5-oxofuran-2-acetate <=> 2-Oxo-2,3-dihydrofuran-5-acetate. 2-Carboxy-2,5-dihydro-5-oxofuran-2-acetate <=> 2-Oxo-2,3-dihydrofuran-5-acetate + CO2 (R03470, EC 4.1.1.44). Catalysed by 4-carboxymuconolactone decarboxylase: B6K69_00485, B6K69_13935.
- D-Allose 6-phosphate <=> D-Allulose 6-phosphate (R09030, EC 5.3.1.6). Catalysed by ribose 5-phosphate isomerase B: B6K69_07285.
- (2E)-5-Methylhexa-2,4-dienoyl-CoA <=> 3-Hydroxy-5-methylhex-4-enoyl-CoA. (2E)-5-Methylhexa-2,4-dienoyl-CoA + H2O <=> 3-Hydroxy-5-methylhex-4-enoyl-CoA (R08093, EC 4.2.1.17). Catalysed by 3-hydroxyacyl-CoA dehydrogenase / enoyl-CoA hydratase / 3-hydroxybutyryl-CoA epimerase: B6K69_06785.
- 3-Hydroxy-5-methylhex-4-enoyl-CoA <=> 5-Methyl-3-oxo-4-hexenoyl-CoA. 3-Hydroxy-5-methylhex-4-enoyl-CoA + NAD+ <=> 5-Methyl-3-oxo-4-hexenoyl-CoA + NADH + H+ (R08094, EC 1.1.1.35). Catalysed by 3-hydroxyacyl-CoA dehydrogenase / enoyl-CoA hydratase / 3-hydroxybutyryl-CoA epimerase: B6K69_06785.
- O-Phospho-L-serine <=> 3-Phosphonooxypyruvate. O-Phospho-L-serine + 2-Oxoglutarate <=> 3-Phosphonooxypyruvate + L-Glutamate (R04173, EC 2.6.1.52). Catalysed by phosphoserine aminotransferase: B6K69_12405.
- 2,3,4,5-Tetrahydrodipicolinate <=> (2S,4S)-4-Hydroxy-2,3,4,5-tetrahydrodipicolinate. 2,3,4,5-Tetrahydrodipicolinate + NAD+ + H2O <=> (2S,4S)-4-Hydroxy-2,3,4,5-tetrahydrodipicolinate + NADH + H+ (R04198, EC 1.17.1.8). Catalysed by 4-hydroxy-tetrahydrodipicolinate reductase: B6K69_08930.
- 2,3,4,5-Tetrahydrodipicolinate <=> (2S,4S)-4-Hydroxy-2,3,4,5-tetrahydrodipicolinate. 2,3,4,5-Tetrahydrodipicolinate + NADP+ + H2O <=> (2S,4S)-4-Hydroxy-2,3,4,5-tetrahydrodipicolinate + NADPH + H+ (R04199, EC 1.17.1.8). Catalysed by 4-hydroxy-tetrahydrodipicolinate reductase: B6K69_08930.
- 2,3,4,5-Tetrahydrodipicolinate <=> N-Succinyl-2-L-amino-6-oxoheptanedioate. Succinyl-CoA + 2,3,4,5-Tetrahydrodipicolinate + H2O <=> CoA + N-Succinyl-2-L-amino-6-oxoheptanedioate (R04365, EC 2.3.1.117). Catalysed by 2,3,4,5-tetrahydropyridine-2,6-dicarboxylate N-succinyltransferase: B6K69_11270.
- N-Succinyl-LL-2,6-diaminoheptanedioate <=> N-Succinyl-2-L-amino-6-oxoheptanedioate. N-Succinyl-LL-2,6-diaminoheptanedioate + 2-Oxoglutarate <=> N-Succinyl-2-L-amino-6-oxoheptanedioate + L-Glutamate (R04475, EC 2.6.1.17). Catalysed by acetylornithine/N-succinyldiaminopimelate aminotransferase: B6K69_06075.
- Chloroacetaldehyde <=> Chloroacetic acid. Chloroacetaldehyde + NAD+ + H2O <=> Chloroacetic acid + NADH + H+ (R05286, EC 1.2.1.3). Catalysed by aldehyde dehydrogenase (NAD+): B6K69_00150, B6K69_09005, B6K69_13225, B6K69_16785.
- trans-3-Chloro-2-propene-1-ol <=> trans-3-Chloroallyl aldehyde. trans-3-Chloro-2-propene-1-ol + NAD+ <=> trans-3-Chloroallyl aldehyde + NADH + H+ (R05233, EC 1.1.1.1). Catalysed by S-(hydroxymethyl)glutathione dehydrogenase / alcohol dehydrogenase: B6K69_11315; alcohol dehydrogenase, propanol-preferring: B6K69_16350.
- trans-3-Chloroallyl aldehyde <=> trans-3-Chloroacrylic acid. trans-3-Chloroallyl aldehyde + H2O <=> trans-3-Chloroacrylic acid + 2 H+ (R05237, EC 1.2.1.3). Catalysed by aldehyde dehydrogenase (NAD+): B6K69_00150, B6K69_09005, B6K69_13225, B6K69_16785.
- cis-3-Chloro-2-propene-1-ol <=> cis-3-Chloroallyl aldehyde. cis-3-Chloro-2-propene-1-ol + NAD+ <=> cis-3-Chloroallyl aldehyde + NADH + H+ (R05234, EC 1.1.1.1). Catalysed by S-(hydroxymethyl)glutathione dehydrogenase / alcohol dehydrogenase: B6K69_11315; alcohol dehydrogenase, propanol-preferring: B6K69_16350.
- cis-3-Chloroallyl aldehyde <=> cis-3-Chloroacrylic acid. cis-3-Chloroallyl aldehyde + H2O <=> cis-3-Chloroacrylic acid + 2 H+ (R05238, EC 1.2.1.3). Catalysed by aldehyde dehydrogenase (NAD+): B6K69_00150, B6K69_09005, B6K69_13225, B6K69_16785.
- Phenylpropanoate <=> cis-3-(Carboxy-ethyl)-3,5-cyclo-hexadiene-1,2-diol. Phenylpropanoate + Oxygen + NADH + H+ <=> cis-3-(Carboxy-ethyl)-3,5-cyclo-hexadiene-1,2-diol + NAD+ (R06782, EC 1.14.12.19). Catalysed by 3-phenylpropionate/trans-cinnamate dioxygenase ferredoxin reductase component: B6K69_08585.
- Lactoyl-CoA <=> (S)-Lactate. Lactoyl-CoA + Acetate <=> (S)-Lactate + Acetyl-CoA (R05508, EC 2.8.3.1). Catalysed by propionate CoA-transferase: B6K69_13610.
- D-Mannonate <=> 2-Dehydro-3-deoxy-D-gluconate. D-Mannonate <=> 2-Dehydro-3-deoxy-D-gluconate + H2O (R05606, EC 4.2.1.8). Catalysed by mannonate dehydratase: B6K69_17745.
- 1-Hydroxymethylnaphthalene <=> 1-Naphthaldehyde. 1-Hydroxymethylnaphthalene + NAD+ <=> 1-Naphthaldehyde + NADH + H+ (R06917, EC 1.1.1.1). Catalysed by S-(hydroxymethyl)glutathione dehydrogenase / alcohol dehydrogenase: B6K69_11315; alcohol dehydrogenase, propanol-preferring: B6K69_16350.
- (2-Naphthyl)methanol <=> 2-Naphthaldehyde. (2-Naphthyl)methanol + NAD+ <=> 2-Naphthaldehyde + NADH + H+ (R06927, EC 1.1.1.1). Catalysed by S-(hydroxymethyl)glutathione dehydrogenase / alcohol dehydrogenase: B6K69_11315; alcohol dehydrogenase, propanol-preferring: B6K69_16350.
- 2-Phenylacetamide <=> Phenylacetic acid. 2-Phenylacetamide + H2O <=> Phenylacetic acid + Ammonia (R02540, EC 3.5.1.4). Catalysed by amidase: B6K69_05195, B6K69_05220.
- Benzamide <=> Benzoate. Benzamide + H2O <=> Benzoate + Ammonia (R05590, EC 3.5.1.4). Catalysed by amidase: B6K69_05195, B6K69_05220.
- 2,4-Diamino-6-nitrotoluene <=> 2,4-Diamino-6-hydroxylaminotoluene (R08034, EC 1.12.99.6). Catalysed by hydrogenase large subunit: B6K69_04825; hydrogenase small subunit: B6K69_04830; uptake hydrogenase small subunit: B6K69_04845; uptake hydrogenase large subunit: B6K69_04840.
- 2-Dehydro-3-deoxy-L-fuconate <=> 2,4-Diketo-3-deoxy-L-fuconate. 2-Dehydro-3-deoxy-L-fuconate + NAD+ <=> 2,4-Diketo-3-deoxy-L-fuconate + NADH + H+ (R10690, EC 1.1.1.434). Catalysed by 2-dehydro-3-deoxy-L-fuconate 4-dehydrogenase: B6K69_14445.
- 1D-chiro-Inositol <=> 1-Keto-D-chiro-inositol. 1D-chiro-Inositol + NAD+ <=> 1-Keto-D-chiro-inositol + NADH + H+ (R09951, EC 1.1.1.369). Catalysed by myo-inositol 2-dehydrogenase / D-chiro-inositol 1-dehydrogenase: B6K69_13110.

[Other genes on the map]
- B6K69_00310: ribose ABC transporter [K02431; EC 5.1.3.29]
- B6K69_16475: 2Fe-2S ferredoxin [K04755]

[Modules complete in this genome]
- Pentose phosphate pathway, non-oxidative phase, fructose-6P => ribose-5P (M00007)
- Entner-Doudoroff pathway, glucose-6P => glyceraldehyde-3P + pyruvate (M00008)
- Ethylmalonyl pathway (M00373)
- Reductive pentose phosphate cycle (Calvin cycle) (M00165)
- CAM (Crassulacean acid metabolism), light (M00169)
- Nitrogen fixation, nitrogen => ammonia (M00175)
